Glyoxylate and dicarboxylate metabolism in Latilactobacillus curvatus
Subsystem of Lactobacillus curvatus strain MRS6 (Tjmoutinho/Lactobacillus), a genome-scale metabolic model of Latilactobacillus curvatus. It holds 5 reactions and 4 genes.
The model file names no subsystems; reactions are grouped by the subsystem or pathway that their identifiers have in BiGG, VMH, KEGG or MetaCyc, so a group may be only a fragment of its pathway.

- NAD + Glycerate ⇌ NADH + H+ + Tartronate semialdehyde in the cytosol. (R)-Glycerate:NAD+ oxidoreductase (EC 1.1.1.60), encoded by 28038__SBML_DOT1SBML_DOT__peg_._1592 or 28038__SBML_DOT1SBML_DOT__peg_._1592.
- NADP + Glycerate ⇌ NADPH + H+ + Tartronate semialdehyde in the cytosol. (R)-Glycerate:NADP+ oxidoreductase (EC 1.1.1.60), encoded by 28038__SBML_DOT1SBML_DOT__peg_._1592 or 28038__SBML_DOT1SBML_DOT__peg_._1592.
- NAD + Glycine + Tetrahydrofolate ⇌ NADH + CO2 + NH3 + 5-10-Methylenetetrahydrofolate in the cytosol. glycine synthase (EC 1.4.4.2, 1.8.1.4, 2.1.2.10), encoded by 28038__SBML_DOT1SBML_DOT__peg_._1429.
- H2O + 2-Phosphoglycolate → Phosphate + Glycolate in the cytosol. 2-Phosphoglycolate phosphohydrolase (EC 3.1.3.18), encoded by 28038__SBML_DOT1SBML_DOT__peg_._22.
- H+ + Hydroxypyruvate ⇌ CO2 + Glycolaldehyde in the cytosol. hydroxypyruvate carboxy-lyase (glycolaldehyde-forming) (EC 4.1.1.40), encoded by 28038__SBML_DOT1SBML_DOT__peg_._891.